One subsystem of AGORA2 Enterococcus faecalis 7330259 5, a genome-scale metabolic model of Enterococcus faecalis 7330259 5, version 2.01: 64 reactions and 31 genes.

reaction | equation | compartment | EC | gene rule | PMID
CDP-glycerol polyglycerophosphate glycerophosphotransferase | N-Acetyl-beta-D-mannosaminyl-1,4-N-acetyl-D- glucosaminyldiphosphoundecaprenol + 45 CDPglycerol ⇌ 45 CMP + 45 H+ + Prenol-45n teichoic acid | cytosol | - | Q9Y_RS04135 and (Q9Y_RS08365 or Q9Y_RS09440) | -
D-alanine-polyphosphoribitol ligase | 45 D-alanine + 45 ATP + Prenol-45n teichoic acid → 45 AMP + 45 H2O + 45 Diphosphate + Prenol-45n teichoic acid-alanine substituted | cytosol | - | Q9Y_RS10460 and Q9Y_RS10455 and Q9Y_RS10465 and Q9Y_RS10450 | -
Teichoic acid D-alanine substituted export | Peptidoglycan polymer (n-1 subunits) + Prenol-45n teichoic acid-alanine substituted ⇌ glycerol teichoic acid (n=45), linked, D-ala substituted + Undecaprenyl phosphate | cytosol | - | (Q9Y_RS08435 or Q9Y_RS09400) and (Q9Y_RS08430 or Q9Y_RS09405) | -
UDP-N-acetylglucosamine:undecaprenylphosphate N-acetylglucosamine -1-phosphate transferase | UDP-N-acetyl-alpha-D-glucosamine(2-) + Undecaprenyl phosphate → UMP + Undecaprenyl diphospho N-acetyl-glucosamine | cytosol | 2.7.8.33 | Q9Y_RS08495 | -
Minor teichoic acid synthesis (n=30) | H2O + 30 UDP-N-acetyl-D-galactosamine(2-) + 30 UDPglucose ⇌ minor teichoic acid (acetylgalactosamine glucose phosphate, n=30) + 30 UDP + 30 UMP | cytosol | - | - | -
phospho-N-acetylmuramoyl-pentapeptide-transferase (gamma-glutamate) | UDP-N-acetylmuramoyl-L-alanyl-gamma-D-glutamyl-L-lysyl-D-alanyl-D-alanine + Undecaprenyl phosphate → Undecaprenyl-diphospho-N-acetylmuramoyl-L-alanyl-gamma-D-glutamyl-L-lysyl-D-alanyl-D-alanine + UMP | cytosol | 2.7.8.13 | Q9Y_RS15285 | -
UDP-N-acetylglucosamine-N-acetylmuramyl-(pentapeptide)pyrophosphoryl-undecaprenol N-acetylglucosamine transferase | Undecaprenyl-diphospho-N-acetylmuramoyl-L-alanyl-gamma-D-glutamyl-L-lysyl-D-alanyl-D-alanine + UDP-N-acetyl-alpha-D-glucosamine(2-) → H+ + Undecaprenyl-diphospho-N-acetylmuramoyl-(N-acetylglucosamine)-L-alanyl-gamma-D-glutamyl-L-lysyl-D-alanyl-D-alanine + UDP | cytosol | 2.4.1.227 | Q9Y_RS15295 | -
glutamine synthetase (uaaGgla) | ATP + Ammonium + Undecaprenyl-diphospho-N-acetylmuramoyl-(N-acetylglucosamine)-L-alanyl-gamma-D-glutamyl-L-lysyl-D-alanyl-D-alanine → ADP + H+ + phosphate + Undecaprenyl-diphospho-N-acetylmuramoyl-(N-acetylglucosamine)-L-alanyl-D-isoglutaminyl-L-lysyl-D-alanyl-D-alanine | cytosol | 6.3.1.2 | Q9Y_RS08325 | -
phospho-N-acetylmuramoyl-pentapeptide-transferase (meso-2,6-diaminopimelate) | Undecaprenyl phosphate + UDP-N-acetylmuramoyl-L-alanyl-D-glutamyl-meso-2,6-diaminopimeloyl-D-alanyl-D-alanine → Undecaprenyl-diphospho-N-acetylmuramoyl-L-alanyl-D-glutamyl-meso-2,6-diaminopimeloyl-D-alanyl-D-alanine + UMP | cytosol | 2.7.8.13 | Q9Y_RS15285 | -
UDP-N-acetylglucosamine-N-acetylmuramyl-(pentapeptide)pyrophosphoryl-undecaprenol N-acetylglucosamine transferase | UDP-N-acetyl-alpha-D-glucosamine(2-) + Undecaprenyl-diphospho-N-acetylmuramoyl-L-alanyl-D-glutamyl-meso-2,6-diaminopimeloyl-D-alanyl-D-alanine → H+ + Undecaprenyl-diphospho-N-acetylmuramoyl-(N-acetylglucosamine)-L-ala-D-glu-meso-2,6-diaminopimeloyl-D-ala-D-ala + UDP | cytosol | 2.4.1.227 | Q9Y_RS15295 | -
glutamine synthetase (uaagmda) | ATP + Ammonium + Undecaprenyl-diphospho-N-acetylmuramoyl-(N-acetylglucosamine)-L-ala-D-glu-meso-2,6-diaminopimeloyl-D-ala-D-ala → ADP + H+ + phosphate + Undecaprenyl-diphospho-N-acetylmuramoyl-(N-acetylglucosamine)-L-alanyl-D-glutaminyl-meso-2,6-diaminopimeloyl-D-alanyl-D-alanine | cytosol | 6.3.1.2 | Q9Y_RS08325 | -
Peptidoglycan subunit synthesis | Peptidoglycan polymer (n-1 subunits) + H+ + Undecaprenyl-diphospho-N-acetylmuramoyl-(N-acetylglucosamine)-L-ala-D-glu-meso-2,6-diaminopimeloyl-D-ala-D-ala → Peptidoglycan polymer (n subunits) + CO2 + Undecaprenyl diphosphate | cytosol | - | Q9Y_RS06620 or Q9Y_RS13730 or Q9Y_RS04015 | -
undecaprenyl-diphosphatase | H2O + Undecaprenyl diphosphate → H+ + phosphate + Undecaprenyl phosphate | cytosol | 3.6.1.27 | Q9Y_RS09200 | -
Teichoic acid glucose substituted export | Peptidoglycan polymer (n-1 subunits) + Prenol-45n teichoic acid-glucose substituted ⇌ glycerol teichoic acid (n=45), linked, glucose substituted + Undecaprenyl phosphate | cytosol | - | (Q9Y_RS09405 or Q9Y_RS08430) and (Q9Y_RS08435 or Q9Y_RS09400) | -
Teichoic acid unsubstituted export | Peptidoglycan polymer (n-1 subunits) + Prenol-45n teichoic acid ⇌ glycerol teichoic acid (n=45), linked, unsubstituted + Undecaprenyl phosphate | cytosol | - | (Q9Y_RS09400 or Q9Y_RS08435) and (Q9Y_RS08430 or Q9Y_RS09405) | -
Polyglycerol-phosphate alpha-glucosyltransferase | Prenol-45n teichoic acid + 45 UDPglucose ⇌ 45 H+ + Prenol-45n teichoic acid-glucose substituted + 45 UDP | cytosol | - | - | -
Ethanolamine ammonia-lyase | Ethanolamine → Acetaldehyde + Ammonium | cytosol | 4.3.1.7 | Q9Y_RS06035 or Q9Y_RS06030 | -
glucosamine-1-phosphate N-acetyltransferase | Acetyl-CoA + D-Glucosamine 1-phosphate → N-Acetyl-D-glucosamine 1-phosphate + CoA + H+ | cytosol | 2.3.1.157 | 1151202.3.2509_5_4.peg | -
glutamine synthetase (uaaAgld) | ATP + Ammonium + Undecaprenyl-diphospho-N-acetylmuramoyl-(N-acetylglucosamine)-L-alanyl-D-glutamyl-L-lysyl-D-alanyl-D-alanine → ADP + H+ + phosphate + Undecaprenyl-diphospho-N-acetylmuramoyl-(N-acetylglucosamine)-L-alanyl-D-glutaminyl-L-lysyl-D-alanyl-D-alanine | cytosol | 6.3.1.2 | Q9Y_RS08325 | -
Hexadecanoyl(palmitoyl)-glycerol-3-phosphate O-acyltransferase | Glycerol 3-phosphate + fa6coa,Iso-C16:0 CoA Isohexadecanoyl-CoA ⇌ 1-hexadecanoyl-sn-glycerol 3-phosphate + CoA | cytosol | - | unknown gene and Q9Y_RS12105 | -
isoheptadecanoyl-UDP-glucosyltransferase (monoglucosyl) | 1,2-Diisoheptadecanoyl-sn-glycerol + UDPglucose ⇌ H+ + Monoglucosyl-1,2 diisoheptadecanoylglycerol + UDP | cytosol | - | - | -
isoheptadecanoyl-UDP-glucosyltransferase (diglucosyl) | Monoglucosyl-1,2 diisoheptadecanoylglycerol + UDPglucose ⇌ Diglucosyl-1,2 diisoheptadecanoylglycerol + H+ + UDP | cytosol | - | - | -
isoheptadecanoyl-lipoteichoic acid synthesis (n=24), linked, unsubstituted | 24 CDPglycerol + Diglucosyl-1,2 diisoheptadecanoylglycerol ⇌ 24 CMP + 24 H+ + Isoheptadecanoyllipoteichoic acid (n=24), linked, unsubstituted | cytosol | 2.7.8.12 | Q9Y_RS08365 or Q9Y_RS09440 | -
Isoheptadecanoyl-lipoteichoic acid synthesis n=24 linked glucose substituted | Isoheptadecanoyllipoteichoic acid (n=24), linked, unsubstituted + 24 UDPglucose ⇌ 24 H+ + Isoheptadecanoyllipoteichoic acid (n=24), linked, glucose substituted + 24 UDP | cytosol | - | - | -
Isoheptadecanoyl-lipoteichoic acid synthesis n=24 unlinked D-alanine substituted | 24 D-alanine + 24 ATP + Isoheptadecanoyllipoteichoic acid (n=24), linked, unsubstituted → 24 AMP + 24 H2O + Isoheptadecanoyllipoteichoic acid (n=24), linked, D-alanine substituted + 24 Diphosphate | cytosol | - | Q9Y_RS10450 | -
isoheptadecanoyl-lipoteichoic acid synthesis (n=24), linked, N-acetylglucosamine substituted | Isoheptadecanoyllipoteichoic acid (n=24), linked, unsubstituted + 24 UDP-N-acetyl-alpha-D-glucosamine(2-) ⇌ 24 H+ + Isoheptadecanoyllipoteichoic acid (n=24), linked, N-acetyl-D-glucosamine + 24 UDP | cytosol | 2.7.8.- | Q9Y_RS08495 | -
phosphoglucosamine mutase | D-Glucosamine 1-phosphate ⇌ D-Glucosamine 6-phosphate | cytosol | 5.4.2.10 | 1151202.3.1095_3.peg or 1151202.3.1989_3.peg or 1151202.3.929_3.peg | -
Stearoyl-glycerol-3-phosphate O-acyltransferase | Glycerol 3-phosphate + Stearoyl-CoA (n-C18:0CoA) → 1-octadecanoyl-sn-glycerol 3-phosphate + CoA | cytosol | - | unknown gene and Q9Y_RS12105 | -
Stearoyl-UDP-glucosyltransferase monoglucosyl | 1,2-Diacyl-sn-glycerol (dioctadecanoyl, n-C18:0) + UDPglucose → H+ + Monoglucosyl-1,2 distearoylglycerol + UDP | cytosol | - | - | -
Stearoyl-UDP-glucosyltransferase diglucosyl | Monoglucosyl-1,2 distearoylglycerol + UDPglucose → Diglucosyl-1,2 distearoylglycerol + H+ + UDP | cytosol | - | - | -
stearoyl-lipoteichoic acid synthesis (n=24), linked, unsubstituted | 24 CDPglycerol + Diglucosyl-1,2 distearoylglycerol ⇌ 24 CMP + 24 H+ + Stearoyllipoteichoic acid (n=24), linked, unsubstituted | cytosol | 2.7.8.12 | Q9Y_RS08365 or Q9Y_RS09440 | -
Stearoyl-lipoteichoic acsd synthesis n=24 linked glucose substituted | Stearoyllipoteichoic acid (n=24), linked, unsubstituted + 24 UDPglucose ⇌ 24 H+ + Stearoyllipoteichoic acid (n=24), linked, glucose substituted + 24 UDP | cytosol | - | - | -
Stearoyl-lipoteichoic acid synthesis n=24 unlinked D-alanine substituted | 24 D-alanine + 24 ATP + Stearoyllipoteichoic acid (n=24), linked, unsubstituted → 24 AMP + 24 H2O + 24 Diphosphate + Stearoyllipoteichoic acid (n=24), linked, D-alanine substituted | cytosol | - | Q9Y_RS10450 | -
stearoyl-lipoteichoic acid synthesis (n=24), linked, N-acetylglucosamine substituted | Stearoyllipoteichoic acid (n=24), linked, unsubstituted + 24 UDP-N-acetyl-alpha-D-glucosamine(2-) ⇌ 24 H+ + Stearoyllipoteichoic acid (n=24), linked, N-acetyl-D-glucosamine + 24 UDP | cytosol | 2.7.8.- | Q9Y_RS08495 | -
Tetradecanoyl-CoA(myristoyl)-glycerol-3-phosphate O-acyltransferase | Glycerol 3-phosphate + Tetradecanoyl-CoA (n-C14:0CoA) ⇌ 1-tetradecanoyl-sn-glycerol 3-phosphate + CoA | cytosol | - | Q9Y_RS12105 and unknown gene | -
DTDP-4-Dehydrorhamnose 3, 5-Epimerase | dTDP-4-dehydro-6-deoxy-alpha-D-glucose(2-) → dTDP-4-dehydro-6-deoxy-L-mannose(2-) | cytosol | 5.1.3.13 | Q9Y_RS08470 | -
myristoyl-lipoteichoic acid synthesis (n=24), linked, unsubstituted | 24 CDPglycerol + Diglucosyl-1,2 dimyristoylglycerol ⇌ 24 CMP + 24 H+ + Myristoyllipoteichoic acid (n=24), linked, unsubstituted | cytosol | 2.7.8.12 | Q9Y_RS08365 or Q9Y_RS09440 | -
Myristoyl-lipoteichoic acid synthesis n=24 unlinked D-alanine substituted | 24 D-alanine + 24 ATP + Myristoyllipoteichoic acid (n=24), linked, unsubstituted → 24 AMP + 24 H2O + Myristoyllipoteichoic acid (n=24), linked, D-alanine substituted + 24 Diphosphate | cytosol | - | Q9Y_RS10450 | -
myristoyl-lipoteichoic acid synthesis (n=24), linked, N-acetylglucosamine substituted | Myristoyllipoteichoic acid (n=24), linked, unsubstituted + 24 UDP-N-acetyl-alpha-D-glucosamine(2-) ⇌ 24 H+ + Myristoyllipoteichoic acid (n=24), linked, N-acetyl-D-glucosamine + 24 UDP | cytosol | 2.7.8.- | Q9Y_RS08495 | -
palmitoyl-lipoteichoic acid synthesis (n=24), linked, unsubstituted | 24 CDPglycerol + Diglucosyl-1,2 dipalmitoylglycerol ⇌ 24 CMP + 24 H+ + Palmitoyllipoteichoic acid (n=24), linked, unsubstituted | cytosol | 2.7.8.12 | Q9Y_RS08365 or Q9Y_RS09440 | -
Palmitoyl-lipoteichoic acid synthesis n=24 unlinked D-alanine substituted | 24 D-alanine + 24 ATP + Palmitoyllipoteichoic acid (n=24), linked, unsubstituted → 24 AMP + 24 H2O + Palmitoyllipoteichoic acid (n=24), linked, D-alanine substituted + 24 Diphosphate | cytosol | - | Q9Y_RS10450 | -
palmitoyl-lipoteichoic acid synthesis (n=24), linked, N-acetylglucosamine substituted | Palmitoyllipoteichoic acid (n=24), linked, unsubstituted + 24 UDP-N-acetyl-alpha-D-glucosamine(2-) ⇌ 24 H+ + Palmitoyllipoteichoic acid (n=24), linked, N-acetyl-D-glucosamine + 24 UDP | cytosol | 2.7.8.- | Q9Y_RS08495 | -
anteisopentadecanoyl-lipoteichoic acid synthesis (n=24), linked, unsubstituted | 24 CDPglycerol + Diglucosyl-1,2 dianteisopentadecanoylglycerol ⇌ Anteisopentadecanoyllipoteichoic acid (n=24), linked, unsubstituted + 24 CMP + 24 H+ | cytosol | 2.7.8.12 | Q9Y_RS09440 or Q9Y_RS08365 | -
Anteisopentadecanoyl-lipoteichoic acid synthesis n=24 unlinked D-alanine substituted | Anteisopentadecanoyllipoteichoic acid (n=24), linked, unsubstituted + 24 D-alanine + 24 ATP → Anteisopentadecanoyllipoteichoic acid (n=24), linked, D-alanine substituted + 24 AMP + 24 H2O + 24 Diphosphate | cytosol | - | Q9Y_RS10450 | -
anteisopentadecanoyl-lipoteichoic acid synthesis (n=24), linked, N-acetylglucosamine substituted | Anteisopentadecanoyllipoteichoic acid (n=24), linked, unsubstituted + 24 UDP-N-acetyl-alpha-D-glucosamine(2-) ⇌ Anteisopentadecanoyllipoteichoic acid (n=24), linked, N-acetyl-D-glucosamine + 24 H+ + 24 UDP | cytosol | 2.7.8.- | Q9Y_RS08495 | -
anteisoheptadecanoyl-lipoteichoic acid synthesis (n=24), linked, unsubstituted | 24 CDPglycerol + Diglucosyl-1,2 dianteisoheptadecanoylglycerol ⇌ Anteisoheptadecanoyllipoteichoic acid (n=24), linked, unsubstituted + 24 CMP + 24 H+ | cytosol | 2.7.8.12 | Q9Y_RS08365 or Q9Y_RS09440 | -
Anteisoheptadecanoyl-lipoteichoic acid synthesis n=24 linked glucose substituted | Anteisoheptadecanoyllipoteichoic acid (n=24), linked, unsubstituted + 24 UDPglucose ⇌ Anteisoheptadecanoyllipoteichoic acid (n=24), linked, glucose substituted + 24 H+ + 24 UDP | cytosol | - | - | -
Anteisoheptadecanoyl-lipoteichoic acid synthesis n=24 unlinked D-alanine substituted | Anteisoheptadecanoyllipoteichoic acid (n=24), linked, unsubstituted + 24 D-alanine + 24 ATP → Anteisoheptadecanoyllipoteichoic acid (n=24), linked, D-alanine substituted + 24 AMP + 24 H2O + 24 Diphosphate | cytosol | - | Q9Y_RS10450 | -
anteisoheptadecanoyl-lipoteichoic acid synthesis (n=24), linked, N-acetylglucosamine substituted | Anteisoheptadecanoyllipoteichoic acid (n=24), linked, unsubstituted + 24 UDP-N-acetyl-alpha-D-glucosamine(2-) ⇌ Anteisoheptadecanoyllipoteichoic acid (n=24), linked, N-acetyl-D-glucosamine + 24 H+ + 24 UDP | cytosol | 2.7.8.- | Q9Y_RS08495 | -
isotetradecanoyl-lipoteichoic acid synthesis (n=24), linked, unsubstituted | 24 CDPglycerol + Diglucosyl-1,2 diisotetradecanoylglycerol ⇌ 24 CMP + 24 H+ + Isotetradecanoyllipoteichoic acid (n=24), linked, unsubstituted | cytosol | 2.7.8.12 | Q9Y_RS08365 or Q9Y_RS09440 | -
Isotetradecanoyl-lipoteichoic acid synthesis n=24 unlinked D-alanine substituted | 24 D-alanine + 24 ATP + Isotetradecanoyllipoteichoic acid (n=24), linked, unsubstituted → 24 AMP + 24 H2O + Isotetradecanoyllipoteichoic acid (n=24), linked, D-alanine substituted + 24 Diphosphate | cytosol | - | Q9Y_RS10450 | -
isotetradecanoyl-lipoteichoic acid synthesis (n=24), linked, N-acetylglucosamine substituted | Isotetradecanoyllipoteichoic acid (n=24), linked, unsubstituted + 24 UDP-N-acetyl-alpha-D-glucosamine(2-) ⇌ 24 H+ + Isotetradecanoyllipoteichoic acid (n=24), linked, N-acetyl-D-glucosamine + 24 UDP | cytosol | 2.7.8.- | Q9Y_RS08495 | -
isopentadecanoyl-lipoteichoic acid synthesis (n=24), linked, unsubstituted | 24 CDPglycerol + Diglucosyl-1,2 diisopentadecanoylglycerol ⇌ 24 CMP + 24 H+ + Isopentadecanoyllipoteichoic acid (n=24), linked, unsubstituted | cytosol | 2.7.8.12 | Q9Y_RS09440 or Q9Y_RS08365 | -
Isopentadecanoyl-lipoteichoic acid synthesis n=24 unlinked D-alanine substituted | 24 D-alanine + 24 ATP + Isopentadecanoyllipoteichoic acid (n=24), linked, unsubstituted → 24 AMP + 24 H2O + Isopentadecanoyllipoteichoic acid (n=24), linked, D-alanine substituted + 24 Diphosphate | cytosol | - | Q9Y_RS10450 | -
isopentadecanoyl-lipoteichoic acid synthesis (n=24), linked, N-acetylglucosamine substituted | Isopentadecanoyllipoteichoic acid (n=24), linked, unsubstituted + 24 UDP-N-acetyl-alpha-D-glucosamine(2-) ⇌ 24 H+ + Isopentadecanoyllipoteichoic acid (n=24), linked, N-acetyl-D-glucosamine + 24 UDP | cytosol | 2.7.8.- | Q9Y_RS08495 | -
isohexadecanoyl-lipoteichoic acid synthesis (n=24), linked, unsubstituted | 24 CDPglycerol + Diglucosyl-1,2 diisohexadecanoylglycerol ⇌ 24 CMP + 24 H+ + Isohexadecanoyllipoteichoic acid (n=24), linked, unsubstituted | cytosol | 2.7.8.12 | Q9Y_RS09440 or Q9Y_RS08365 | -
Isohexadecanoyl-lipoteichoic acid synthesis n=24 unlinked D-alanine substituted | 24 D-alanine + 24 ATP + Isohexadecanoyllipoteichoic acid (n=24), linked, unsubstituted → 24 AMP + 24 H2O + Isohexadecanoyllipoteichoic acid (n=24), linked, D-alanine substituted + 24 Diphosphate | cytosol | - | Q9Y_RS10450 | -
isohexadecanoyl-lipoteichoic acid synthesis (n=24), linked, N-acetylglucosamine substituted | Isohexadecanoyllipoteichoic acid (n=24), linked, unsubstituted + 24 UDP-N-acetyl-alpha-D-glucosamine(2-) ⇌ 24 H+ + Isohexadecanoyllipoteichoic acid (n=24), linked, N-acetyl-D-glucosamine + 24 UDP | cytosol | 2.7.8.- | Q9Y_RS08495 | -
UDP-N-acetylenolpyruvoylglucosamine reductase | H+ + NADPH + UDP-N-acetyl-3-O-(1-carboxyvinyl)-D-glucosamine → NADP+ + UDP-N-acetylmuramate | cytosol | 1.1.1.158 | Q9Y_RS10390 | -
UDP-N-acetylmuramoyl-L-alanine synthetase | L-alanine + ATP + UDP-N-acetylmuramate → ADP + H+ + phosphate + UDP-N-acetylmuramoyl-L-alanine | cytosol | 6.3.2.8 | Q9Y_RS07120 | -
UDP-N-acetylmuramoyl-L-alanyl-D-glutamate synthetase | ATP + D-Glutamate + UDP-N-acetylmuramoyl-L-alanine → ADP + H+ + phosphate + UDP-N-acetylmuramoyl-L-alanyl-D-glutamate | cytosol | 6.3.2.9 | Q9Y_RS15290 | -
UDP-N-acetylmuramoyl-L-alanyl-D-glutamyl-meso-2,6-diaminopimelate synthetase | meso-2,6-Diaminoheptanedioate + ATP + UDP-N-acetylmuramoyl-L-alanyl-D-glutamate → ADP + H+ + phosphate + UDP-N-acetylmuramoyl-L-alanyl-D-gamma-glutamyl-meso-2,6-diaminopimelate | cytosol | 6.3.2.13 | - | -
UDP-N-acetylmuramoyl-L-alanyl-D-glutamyl-meso-2,6-diaminopimeloyl-D-alanyl-D-alanine synthetase | D-Alanyl-D-alanine + ATP + UDP-N-acetylmuramoyl-L-alanyl-D-gamma-glutamyl-meso-2,6-diaminopimelate → ADP + H+ + phosphate + UDP-N-acetylmuramoyl-L-alanyl-D-glutamyl-meso-2,6-diaminopimeloyl-D-alanyl-D-alanine | cytosol | 6.3.2.15 | - | -
Undecaprenyl diphosphate synthase | Farnesyl diphosphate + 8 Isopentenyl diphosphate → 8 Diphosphate + Undecaprenyl diphosphate | cytosol | 2.5.1.31 | Q9Y_RS09450 | -

Subsystem: Cell wall biosynthesis